# 2-Oxocarboxylic acid metabolism - Uncinocarpus reesii
KEGG pathway ure01210
Organism: Uncinocarpus reesii (Eukaryotes > Fungi > Ascomycetes > Eurotiomycetes)
The steps and any description are KEGG's general ones. This genome's genes are matched to them by orthology.
Class: Pathway map

Valine/isoleucine biosynthesis, pyruvate => valine / 2-oxobutanoate => isoleucine (module M00019, complete in this genome)
1. Pyruvate => (S)-2-Acetolactate. (S)-2-Acetolactate + CO2 <=> 2 Pyruvate (R00226, EC 2.2.1.6). Catalysed by acetolactate synthase I/II/III large subunit: UREG_07363; acetolactate synthase I/III small subunit: UREG_06791.
2. (S)-2-Acetolactate <=> 3-Hydroxy-3-methyl-2-oxobutanoic acid (R05071, EC 1.1.1.86). Catalysed by ketol-acid reductoisomerase: UREG_06109.
3. 3-Hydroxy-3-methyl-2-oxobutanoic acid => (R)-2,3-Dihydroxy-3-methylbutanoate. (R)-2,3-Dihydroxy-3-methylbutanoate + NADP+ <=> 3-Hydroxy-3-methyl-2-oxobutanoic acid + NADPH + H+ (R04440, EC 1.1.1.86). Catalysed by ketol-acid reductoisomerase: UREG_06109.
- Alternative to steps 2-3: (S)-2-Acetolactate => (R)-2,3-Dihydroxy-3-methylbutanoate. (R)-2,3-Dihydroxy-3-methylbutanoate + NADP+ <=> (S)-2-Acetolactate + NADPH + H+ (R04439, EC 1.1.1.86). Catalysed by ketol-acid reductoisomerase: UREG_06109.
4. (R)-2,3-Dihydroxy-3-methylbutanoate => 3-Methyl-2-oxobutanoic acid. (R)-2,3-Dihydroxy-3-methylbutanoate <=> 3-Methyl-2-oxobutanoic acid + H2O (R04441, EC 4.2.1.9). Catalysed by dihydroxy-acid dehydratase: UREG_01799, UREG_06230.
5. 3-Methyl-2-oxobutanoic acid <=> L-Valine. L-Valine + 2-Oxoglutarate <=> 3-Methyl-2-oxobutanoic acid + L-Glutamate (R01214, EC 2.6.1.42). Catalysed by branched-chain amino acid aminotransferase: UREG_04466, UREG_05630, UREG_06059.
6. New starting compound: 2-Oxobutanoate => (S)-2-Aceto-2-hydroxybutanoate. Pyruvate + 2-Oxobutanoate <=> (S)-2-Aceto-2-hydroxybutanoate + CO2 (R08648, EC 2.2.1.6). Catalysed by acetolactate synthase I/II/III large subunit: UREG_07363; acetolactate synthase I/III small subunit: UREG_06791.
7. (S)-2-Aceto-2-hydroxybutanoate <=> (R)-3-Hydroxy-3-methyl-2-oxopentanoate (R05069, EC 1.1.1.86). Catalysed by ketol-acid reductoisomerase: UREG_06109.
8. (R)-3-Hydroxy-3-methyl-2-oxopentanoate => (R)-2,3-Dihydroxy-3-methylpentanoate. (R)-2,3-Dihydroxy-3-methylpentanoate + NADP+ <=> (R)-3-Hydroxy-3-methyl-2-oxopentanoate + NADPH + H+ (R05068, EC 1.1.1.86). Catalysed by ketol-acid reductoisomerase: UREG_06109.
9. (R)-2,3-Dihydroxy-3-methylpentanoate => (S)-3-Methyl-2-oxopentanoic acid. (R)-2,3-Dihydroxy-3-methylpentanoate <=> (S)-3-Methyl-2-oxopentanoic acid + H2O (R05070, EC 4.2.1.9). Catalysed by dihydroxy-acid dehydratase: UREG_01799, UREG_06230.
10. (S)-3-Methyl-2-oxopentanoic acid <=> L-Isoleucine. L-Isoleucine + 2-Oxoglutarate <=> (S)-3-Methyl-2-oxopentanoic acid + L-Glutamate (R02199, EC 2.6.1.42). Catalysed by branched-chain amino acid aminotransferase: UREG_04466, UREG_05630, UREG_06059.

Citrate cycle, first carbon oxidation, oxaloacetate => 2-oxoglutarate (module M00010, complete in this genome)
1. Oxaloacetate + Acetyl-CoA => Citrate. Citrate + CoA <=> Acetyl-CoA + H2O + Oxaloacetate (R00351, EC 2.3.3.1, 2.3.3.5). Catalysed by citrate synthase: UREG_03582, UREG_04090.
2. Citrate => Isocitrate. Citrate <=> cis-Aconitate + H2O (R01325, EC 4.2.1.3). Catalysed by aconitate hydratase: UREG_05439. Then: Isocitrate <=> cis-Aconitate + H2O (R01900, EC 4.2.1.3). Catalysed by aconitate hydratase: UREG_05439. Alternatively: Citrate <=> Isocitrate (R01324, EC 4.2.1.3). Catalysed by aconitate hydratase: UREG_05439.
3. Isocitrate => 2-Oxoglutarate. Isocitrate + NADP+ <=> Oxalosuccinate + NADPH + H+ (R01899, EC 1.1.1.42). Catalysed by isocitrate dehydrogenase: UREG_07614. Then: Oxalosuccinate <=> 2-Oxoglutarate + CO2 (R00268, EC 1.1.1.42). Catalysed by isocitrate dehydrogenase: UREG_07614. Alternatively: Isocitrate + NADP+ <=> 2-Oxoglutarate + CO2 + NADPH + H+ (R00267, EC 1.1.1.42). Catalysed by isocitrate dehydrogenase: UREG_07614. Alternatively: Isocitrate + NAD+ <=> 2-Oxoglutarate + CO2 + NADH + H+ (R00709, EC 1.1.1.41). Catalysed by isocitrate dehydrogenase (NAD+): UREG_03641, UREG_07827.

Ornithine biosynthesis, glutamate => ornithine (module M00028, complete in this genome)
1. L-Glutamate => N-Acetyl-L-glutamate. Acetyl-CoA + L-Glutamate <=> CoA + N-Acetyl-L-glutamate (R00259, EC 2.3.1.1). Catalysed by amino-acid N-acetyltransferase: UREG_02431; glutamate N-acetyltransferase / amino-acid N-acetyltransferase: UREG_04192.
2. N-Acetyl-L-glutamate => N-Acetyl-L-glutamate 5-phosphate. ATP + N-Acetyl-L-glutamate <=> ADP + N-Acetyl-L-glutamate 5-phosphate (R02649, EC 2.7.2.8). Catalysed by N-acetyl-gamma-glutamyl-phosphate reductase / acetylglutamate kinase: UREG_05958.
3. N-Acetyl-L-glutamate 5-phosphate => N-Acetyl-L-glutamate 5-semialdehyde. N-Acetyl-L-glutamate 5-semialdehyde + Orthophosphate + NADP+ <=> N-Acetyl-L-glutamate 5-phosphate + NADPH + H+ (R03443, EC 1.2.1.38). Catalysed by N-acetyl-gamma-glutamyl-phosphate reductase / acetylglutamate kinase: UREG_05958.
4. N-Acetyl-L-glutamate 5-semialdehyde => N-Acetylornithine. N-Acetylornithine + 2-Oxoglutarate <=> N-Acetyl-L-glutamate 5-semialdehyde + L-Glutamate (R02283, EC 2.6.1.11). Catalysed by acetylornithine aminotransferase: UREG_06414.
5. N-Acetylornithine => L-Ornithine. N-Acetylornithine + H2O <=> Acetate + L-Ornithine (R00669, EC 3.5.1.16). Catalysed by acetylornithine deacetylase: UREG_07869. Alternatively: N-Acetylornithine + L-Glutamate <=> L-Ornithine + N-Acetyl-L-glutamate (R02282, EC 2.3.1.35). Catalysed by glutamate N-acetyltransferase / amino-acid N-acetyltransferase: UREG_04192.

Lysine biosynthesis, 2-oxoglutarate => 2-oxoadipate (module M00433, complete in this genome)
1. 2-Oxoglutarate + Acetyl-CoA => (R)-2-Hydroxybutane-1,2,4-tricarboxylate. Acetyl-CoA + H2O + 2-Oxoglutarate <=> (R)-2-Hydroxybutane-1,2,4-tricarboxylate + CoA (R00271, EC 2.3.3.14). Catalysed by homocitrate synthase: UREG_05150.
2. (R)-2-Hydroxybutane-1,2,4-tricarboxylate => (Z)-But-1-ene-1,2,4-tricarboxylate. (R)-2-Hydroxybutane-1,2,4-tricarboxylate <=> (Z)-But-1-ene-1,2,4-tricarboxylate + H2O (R03444, EC 4.2.1.-). Catalysed by homoaconitase: UREG_01948.
3. (Z)-But-1-ene-1,2,4-tricarboxylate => Homoisocitrate. Homoisocitrate <=> (Z)-But-1-ene-1,2,4-tricarboxylate + H2O (R04371, EC 4.2.1.36). Catalysed by homoaconitate hydratase: UREG_03117.
4. Homoisocitrate => 2-Oxoadipate. Homoisocitrate + NAD+ <=> 2-Oxoadipate + CO2 + NADH + H+ (R01934, EC 1.1.1.87). Catalysed by homoisocitrate dehydrogenase: UREG_02316.

Leucine biosynthesis, 2-oxoisovalerate => 2-oxoisocaproate (module M00432, partly present)
1. 3-Methyl-2-oxobutanoic acid + Acetyl-CoA => alpha-Isopropylmalate. alpha-Isopropylmalate + CoA <=> Acetyl-CoA + 3-Methyl-2-oxobutanoic acid + H2O (R01213, EC 2.3.3.13). Catalysed by 2-isopropylmalate synthase: UREG_07133.
2. alpha-Isopropylmalate => (2R,3S)-3-Isopropylmalate. Reaction R03968 then R04001. No gene is listed for this step.
3. (2R,3S)-3-Isopropylmalate => 4-Methyl-2-oxopentanoate. (2R,3S)-3-Isopropylmalate + NAD+ <=> (2S)-2-Isopropyl-3-oxosuccinate + NADH + H+ (R04426, EC 1.1.1.85). Catalysed by 3-isopropylmalate dehydrogenase: UREG_02552, UREG_02851. Then: 4-Methyl-2-oxopentanoate + CO2 <=> (2S)-2-Isopropyl-3-oxosuccinate (R01652). Non-enzymatic.

Further reactions
- D-erythro-3-Methylmalate => 2-Oxobutanoate. 2-Oxobutanoate + CO2 + NADH + H+ <=> D-erythro-3-Methylmalate + NAD+ (R00994, EC 1.1.1.85). Catalysed by 3-isopropylmalate dehydrogenase: UREG_02552, UREG_02851.
- L-Aspartate => 4-Phospho-L-aspartate. ATP + L-Aspartate <=> ADP + 4-Phospho-L-aspartate (R00480, EC 2.7.2.4). Catalysed by aspartate kinase: UREG_04035.
- 4-Phospho-L-aspartate => L-Aspartate 4-semialdehyde. L-Aspartate 4-semialdehyde + Orthophosphate + NADP+ <=> 4-Phospho-L-aspartate + NADPH + H+ (R02291, EC 1.2.1.11). Catalysed by aspartate-semialdehyde dehydrogenase: UREG_04276.
- 2-Oxoglutarate <=> L-Glutamate. L-Alanine + 2-Oxoglutarate <=> Pyruvate + L-Glutamate (R00258, EC 2.6.1.2). Catalysed by alanine transaminase: UREG_01197.
- Links 2-Oxoglutarate + L-Phenylalanine and L-Glutamate + Phenylpyruvate. L-Phenylalanine + 2-Oxoglutarate <=> Phenylpyruvate + L-Glutamate (R00694, EC 2.6.1.1, 2.6.1.5, 2.6.1.57). Catalysed by aromatic amino acid aminotransferase I / 2-aminoadipate transaminase: UREG_01826; aspartate aminotransferase, cytoplasmic: UREG_01031, UREG_02186; aspartate aminotransferase, mitochondrial: UREG_05144.
- Links 2-Oxoglutarate + L-Tyrosine and L-Glutamate + 3-(4-Hydroxyphenyl)pyruvate. L-Tyrosine + 2-Oxoglutarate <=> 3-(4-Hydroxyphenyl)pyruvate + L-Glutamate (R00734, EC 2.6.1.1, 2.6.1.5, 2.6.1.57). Catalysed by aromatic amino acid aminotransferase I / 2-aminoadipate transaminase: UREG_01826; aspartate aminotransferase, cytoplasmic: UREG_01031, UREG_02186; aspartate aminotransferase, mitochondrial: UREG_05144.
- 2-Oxoglutarate => Succinyl-CoA. 2-Oxoglutarate + CoA + NAD+ <=> Succinyl-CoA + CO2 + NADH + H+ (R08549, EC 1.2.1.105). Catalysed by 2-oxoglutarate dehydrogenase E1 component: UREG_05316; dihydrolipoyl dehydrogenase: UREG_06178; 2-oxoglutarate dehydrogenase E2 component (dihydrolipoamide succinyltransferase): UREG_06994.
- Homoisocitrate => Oxaloglutarate. Homoisocitrate + NAD+ <=> Oxaloglutarate + NADH + H+ (R04862, EC 1.1.1.87). Catalysed by homoisocitrate dehydrogenase: UREG_02316.
- Oxaloglutarate => 2-Oxoadipate. Oxaloglutarate <=> 2-Oxoadipate + CO2 (R01936, EC 1.1.1.87). Catalysed by homoisocitrate dehydrogenase: UREG_02316.
- 2-Oxoadipate => Glutaryl-CoA. 2-Oxoadipate + CoA + NAD+ <=> Glutaryl-CoA + CO2 + NADH + H+ (R01933, EC 1.2.1.-). Catalysed by dihydrolipoyl dehydrogenase: UREG_06178; 2-oxoglutarate dehydrogenase E2 component (dihydrolipoamide succinyltransferase): UREG_06994.
- 2-Oxoadipate <=> L-2-Aminoadipate. L-2-Aminoadipate + 2-Oxoglutarate <=> 2-Oxoadipate + L-Glutamate (R01939, EC 2.6.1.39). Catalysed by aromatic amino acid aminotransferase I / 2-aminoadipate transaminase: UREG_01826.
- Pyruvate => Acetyl-CoA. Pyruvate + CoA + NAD+ <=> Acetyl-CoA + CO2 + NADH + H+ (R00209, EC 1.2.1.104). Catalysed by pyruvate dehydrogenase E1 component subunit alpha: UREG_03263; pyruvate dehydrogenase E1 component subunit beta: UREG_02548; dihydrolipoyl dehydrogenase: UREG_06178; pyruvate dehydrogenase E2 component (dihydrolipoyllysine-residue acetyltransferase): UREG_06263.
- 3-Methyl-2-oxobutanoic acid => 2-Methylpropanoyl-CoA. 3-Methyl-2-oxobutanoic acid + CoA + NAD+ <=> 2-Methylpropanoyl-CoA + CO2 + NADH + H+ (R01210, EC 1.2.1.25). Catalysed by 2-oxoisovalerate dehydrogenase E1 component subunit alpha: UREG_01280; 2-oxoisovalerate dehydrogenase E1 component subunit beta: UREG_01109; dihydrolipoyl dehydrogenase: UREG_06178; 2-oxoisovalerate dehydrogenase E2 component (dihydrolipoyl transacylase): UREG_05355.
- 2-Oxobutanoate <=> (S)-2-Aminobutanoate. (S)-2-Aminobutanoate + 2-Oxoglutarate <=> 2-Oxobutanoate + L-Glutamate (R10991, EC 2.6.1.42). Catalysed by branched-chain amino acid aminotransferase: UREG_04466, UREG_05630, UREG_06059.
- (S)-3-Methyl-2-oxopentanoic acid => (S)-2-Methylbutanoyl-CoA. (S)-3-Methyl-2-oxopentanoic acid + CoA + NAD+ <=> (S)-2-Methylbutanoyl-CoA + CO2 + NADH + H+ (R03171, EC 1.2.1.25). Catalysed by 2-oxoisovalerate dehydrogenase E1 component subunit alpha: UREG_01280; 2-oxoisovalerate dehydrogenase E1 component subunit beta: UREG_01109; dihydrolipoyl dehydrogenase: UREG_06178; 2-oxoisovalerate dehydrogenase E2 component (dihydrolipoyl transacylase): UREG_05355.
- Oxaloacetate <=> L-Aspartate. L-Aspartate + 2-Oxoglutarate <=> Oxaloacetate + L-Glutamate (R00355, EC 2.6.1.1). Catalysed by aspartate aminotransferase, cytoplasmic: UREG_01031, UREG_02186; aspartate aminotransferase, mitochondrial: UREG_05144.
- (2R,3S)-3-Isopropylmalate => 4-Methyl-2-oxopentanoate. (2R,3S)-3-Isopropylmalate + NAD+ <=> 4-Methyl-2-oxopentanoate + CO2 + NADH + H+ (R10052, EC 1.1.1.85). Catalysed by 3-isopropylmalate dehydrogenase: UREG_02552, UREG_02851.
- 4-Methyl-2-oxopentanoate <=> L-Leucine. L-Leucine + 2-Oxoglutarate <=> 4-Methyl-2-oxopentanoate + L-Glutamate (R01090, EC 2.6.1.42). Catalysed by branched-chain amino acid aminotransferase: UREG_04466, UREG_05630, UREG_06059.
- 4-Methyl-2-oxopentanoate => 3-Methylbutanoyl-CoA. 4-Methyl-2-oxopentanoate + CoA + NAD+ <=> 3-Methylbutanoyl-CoA + CO2 + NADH + H+ (R01651, EC 1.2.1.25). Catalysed by 2-oxoisovalerate dehydrogenase E1 component subunit alpha: UREG_01280; 2-oxoisovalerate dehydrogenase E1 component subunit beta: UREG_01109; dihydrolipoyl dehydrogenase: UREG_06178; 2-oxoisovalerate dehydrogenase E2 component (dihydrolipoyl transacylase): UREG_05355.
- L-Alanine <=> Pyruvate. L-Alanine + Glyoxylate <=> Pyruvate + Glycine (R00369, EC 2.6.1.44). Catalysed by alanine-glyoxylate transaminase / serine-glyoxylate transaminase / serine-pyruvate transaminase: UREG_05778.
- Links 2-Oxo-5-methylthiopentanoic acid and Homomethionine. 2-Oxo-5-methylthiopentanoic acid + L-Amino acid <=> Homomethionine + 2-Oxo acid (R08622, EC 2.6.1.-). Catalysed by branched-chain amino acid aminotransferase: UREG_04466, UREG_05630, UREG_06059.
- Links 2-Oxo-6-methylthiohexanoic acid and Dihomomethionine. 2-Oxo-6-methylthiohexanoic acid + L-Amino acid <=> Dihomomethionine + 2-Oxo acid (R08626, EC 2.6.1.-). Catalysed by branched-chain amino acid aminotransferase: UREG_04466, UREG_05630, UREG_06059.

Modules complete in this genome
- Valine/isoleucine biosynthesis, pyruvate => valine / 2-oxobutanoate => isoleucine (M00019)
- Ornithine biosynthesis, glutamate => ornithine (M00028)
- Citrate cycle, first carbon oxidation, oxaloacetate => 2-oxoglutarate (M00010)
- Lysine biosynthesis, 2-oxoglutarate => 2-oxoadipate (M00433)
- Pyruvate oxidation, pyruvate => acetyl-CoA (M00307)
